Reduced_model_CF_ZeLa_P8_Bio147 (LewisLabUCSD/iCHO3K): TRANSPORT, EXTRACELLULAR (part 6 of 6)
Organism: an organism or community that the file does not name
876 reactions and 207 genes.

- ornithine [cytosol] + sodium [extracellular space] + l-threonine [extracellular space] => ornithine [extracellular space] + l-threonine [cytosol] + sodium [cytosol]. Y+LAT2 Utilized transport, encoded by Slc7a6 and Slc3a2.
- ornithine [extracellular space] + l-homoserine [cytosol] => ornithine [cytosol] + l-homoserine [extracellular space]. Amino Acid-Polyamine-Organocation (APC) TCDB:2.A.3.8.15, encoded by (Slc7a6 or Slc7a9) and Slc3a2.
- sodium [extracellular space] + l-threonine [extracellular space] <=> l-threonine [cytosol] + sodium [cytosol]. L-threonine via sodium symport, reversible, encoded by Slc6a15.
- l-threonine [cytosol] + l-serine [extracellular space] <=> l-serine [cytosol] + l-threonine [extracellular space]. Amino Acid-Polyamine-Organocation (APC) TCDB:2.A.3.8.1, encoded by Slc7a5.
- l-tryptophan [cytosol] + l-serine [extracellular space] <=> l-serine [cytosol] + l-tryptophan [extracellular space]. Amino Acid-Polyamine-Organocation (APC) TCDB:2.A.3.8.1, encoded by Slc7a5.
- l-tyrosine [cytosol] + l-serine [extracellular space] <=> l-serine [cytosol] + l-tyrosine [extracellular space]. Amino Acid-Polyamine-Organocation (APC) TCDB:2.A.3.8.1, encoded by Slc7a5.
- l-valine [cytosol] + l-serine [extracellular space] <=> l-serine [cytosol] + l-valine [extracellular space]. Amino Acid-Polyamine-Organocation (APC) TCDB:2.A.3.8.1, encoded by Slc7a5.
- l-serine [cytosol] + sodium [extracellular space] + l-tryptophan [extracellular space] => l-tryptophan [cytosol] + sodium [cytosol] + l-serine [extracellular space]. Y+LAT2 Utilized transport, encoded by Slc7a6 and Slc3a2.
- l-tryptophan [cytosol] + sodium [extracellular space] + l-serine [extracellular space] => l-serine [cytosol] + sodium [cytosol] + l-tryptophan [extracellular space]. Y+LAT2 Utilized transport, encoded by Slc7a6 and Slc3a2.
- l-serine [cytosol] + sodium [extracellular space] + l-tyrosine [extracellular space] => l-tyrosine [cytosol] + sodium [cytosol] + l-serine [extracellular space]. Y+LAT2 Utilized transport, encoded by Slc7a6 and Slc3a2.
- l-tyrosine [cytosol] + sodium [extracellular space] + l-serine [extracellular space] => l-serine [cytosol] + sodium [cytosol] + l-tyrosine [extracellular space]. Y+LAT2 Utilized transport, encoded by Slc7a6 and Slc3a2.
- l-serine [cytosol] + sodium [extracellular space] + l-proline [extracellular space] => l-proline [cytosol] + sodium [cytosol] + l-serine [extracellular space]. Y+LAT2 Utilized transport, encoded by Slc7a6 and Slc3a2.
- l-proline [cytosol] + l-tyrosine [extracellular space] <=> l-tyrosine [cytosol] + l-proline [extracellular space]. Amino Acid-Polyamine-Organocation (APC) TCDB:2.A.3.8.1, encoded by Slc7a5.
- l-valine [cytosol] + l-proline [extracellular space] <=> l-proline [cytosol] + l-valine [extracellular space]. Amino Acid-Polyamine-Organocation (APC) TCDB:2.A.3.8.1, encoded by Slc7a5 and Slc3a2.
- l-threonine [cytosol] + l-proline [extracellular space] <=> l-proline [cytosol] + l-threonine [extracellular space]. Amino Acid-Polyamine-Organocation (APC) TCDB:2.A.3.8.1, encoded by Slc7a5 and Slc3a2.
- l-proline [cytosol] + sodium [extracellular space] + l-serine [extracellular space] => l-serine [cytosol] + sodium [cytosol] + l-proline [extracellular space]. Y+LAT2 Utilized transport, encoded by Slc7a6 and Slc3a2.
- l-tryptophan [cytosol] + sodium [extracellular space] + l-proline [extracellular space] => l-proline [cytosol] + sodium [cytosol] + l-tryptophan [extracellular space]. Y+LAT2 Utilized transport, encoded by Slc7a6 and Slc3a2.
- l-proline [cytosol] + sodium [extracellular space] + l-tryptophan [extracellular space] => l-tryptophan [cytosol] + sodium [cytosol] + l-proline [extracellular space]. Y+LAT2 Utilized transport, encoded by Slc7a6 and Slc3a2.
- l-tyrosine [cytosol] + sodium [extracellular space] + l-proline [extracellular space] => l-proline [cytosol] + sodium [cytosol] + l-tyrosine [extracellular space]. Y+LAT2 Utilized transport, encoded by Slc7a6 and Slc3a2.
- l-proline [cytosol] + sodium [extracellular space] + l-tyrosine [extracellular space] => l-tyrosine [cytosol] + sodium [cytosol] + l-proline [extracellular space]. Y+LAT2 Utilized transport, encoded by Slc7a6 and Slc3a2.
- l-valine [cytosol] + sodium [extracellular space] + l-proline [extracellular space] => l-proline [cytosol] + sodium [cytosol] + l-valine [extracellular space]. Y+LAT2 Utilized transport, encoded by Slc7a6 and Slc3a2.
- l-proline [cytosol] + sodium [extracellular space] + l-valine [extracellular space] => l-valine [cytosol] + sodium [cytosol] + l-proline [extracellular space]. Y+LAT2 Utilized transport, encoded by Slc7a6 and Slc3a2.
- l-threonine [cytosol] + sodium [extracellular space] + l-proline [extracellular space] => l-proline [cytosol] + sodium [cytosol] + l-threonine [extracellular space]. Y+LAT2 Utilized transport, encoded by Slc7a6 and Slc3a2.
- l-proline [cytosol] + sodium [extracellular space] + l-threonine [extracellular space] => l-threonine [cytosol] + sodium [cytosol] + l-proline [extracellular space]. Y+LAT2 Utilized transport, encoded by Slc7a6 and Slc3a2.
- l-threonine [cytosol] + l-tryptophan [extracellular space] <=> l-tryptophan [cytosol] + l-threonine [extracellular space]. Amino Acid-Polyamine-Organocation (APC) TCDB:2.A.3.8.1, encoded by Slc7a5.
- sodium [extracellular space] + l-threonine [extracellular space] => l-threonine [cytosol] + sodium [cytosol]. L-threonine via sodium symport, encoded by Slc38a1 or Slc38a2 or Slc38a4.
- l-threonine [cytosol] + l-tyrosine [extracellular space] <=> l-tyrosine [cytosol] + l-threonine [extracellular space]. Amino Acid-Polyamine-Organocation (APC) TCDB:2.A.3.8.1, encoded by Slc7a5.
- l-threonine [cytosol] + l-valine [extracellular space] <=> l-valine [cytosol] + l-threonine [extracellular space]. Amino Acid-Polyamine-Organocation (APC) TCDB:2.A.3.8.1, encoded by Slc7a5 and Slc3a2.
- l-tryptophan [cytosol] + sodium [extracellular space] + l-threonine [extracellular space] => l-threonine [cytosol] + sodium [cytosol] + l-tryptophan [extracellular space]. Y+LAT2 Utilized transport, encoded by Slc7a6 and Slc3a2.
- l-threonine [cytosol] + sodium [extracellular space] + l-tryptophan [extracellular space] => l-tryptophan [cytosol] + sodium [cytosol] + l-threonine [extracellular space]. Y+LAT2 Utilized transport, encoded by Slc7a6 and Slc3a2.
- l-tyrosine [cytosol] + sodium [extracellular space] + l-threonine [extracellular space] => l-threonine [cytosol] + sodium [cytosol] + l-tyrosine [extracellular space]. Y+LAT2 Utilized transport, encoded by Slc7a6 and Slc3a2.
- l-threonine [cytosol] + sodium [extracellular space] + l-phenylalanine [extracellular space] => l-phenylalanine [cytosol] + sodium [cytosol] + l-threonine [extracellular space]. Y+LAT2 Utilized transport, encoded by Slc7a6 and Slc3a2.
- l-valine [cytosol] + sodium [extracellular space] + l-threonine [extracellular space] => l-threonine [cytosol] + sodium [cytosol] + l-valine [extracellular space]. Y+LAT2 Utilized transport, encoded by Slc7a6 and Slc3a2.
- l-threonine [cytosol] + sodium [extracellular space] + l-tyrosine [extracellular space] => l-tyrosine [cytosol] + sodium [cytosol] + l-threonine [extracellular space]. Y+LAT2 Utilized transport, encoded by Slc7a6 and Slc3a2.
- l-tyrosine [cytosol] + l-tryptophan [extracellular space] <=> l-tryptophan [cytosol] + l-tyrosine [extracellular space]. Amino Acid-Polyamine-Organocation (APC) TCDB:2.A.3.8.1, encoded by Slc7a5.
- l-valine [cytosol] + l-tryptophan [extracellular space] <=> l-tryptophan [cytosol] + l-valine [extracellular space]. Amino Acid-Polyamine-Organocation (APC) TCDB:2.A.3.8.1, encoded by Slc7a5.
- l-tryptophan [cytosol] + sodium [extracellular space] + l-tyrosine [extracellular space] => l-tyrosine [cytosol] + sodium [cytosol] + l-tryptophan [extracellular space]. Y+LAT2 Utilized transport, encoded by Slc7a6 and Slc3a2.
- l-tyrosine [cytosol] + sodium [extracellular space] + l-tryptophan [extracellular space] => l-tryptophan [cytosol] + sodium [cytosol] + l-tyrosine [extracellular space]. Y+LAT2 Utilized transport, encoded by Slc7a6 and Slc3a2.
- l-tryptophan [cytosol] + sodium [extracellular space] + l-valine [extracellular space] => l-valine [cytosol] + sodium [cytosol] + l-tryptophan [extracellular space]. Y+LAT2 Utilized transport, encoded by Slc7a6 and Slc3a2.
- l-valine [cytosol] + sodium [extracellular space] + l-tryptophan [extracellular space] => l-tryptophan [cytosol] + sodium [cytosol] + l-valine [extracellular space]. Y+LAT2 Utilized transport, encoded by Slc7a6 and Slc3a2.
- sodium [extracellular space] + l-valine [extracellular space] <=> l-valine [cytosol] + sodium [cytosol]. L-valine transport in via sodium symport, encoded by Slc6a15 or Slc6a17 or Slc6a18 or Slc6a19.
- l-valine [cytosol] + l-tyrosine [extracellular space] <=> l-tyrosine [cytosol] + l-valine [extracellular space]. Amino Acid-Polyamine-Organocation (APC) TCDB:2.A.3.8.1, encoded by Slc7a5.
- l-tyrosine [cytosol] + sodium [extracellular space] + l-valine [extracellular space] => l-valine [cytosol] + sodium [cytosol] + l-tyrosine [extracellular space]. Y+LAT2 Utilized transport, encoded by Slc7a6 and Slc3a2.
- l-valine [cytosol] + sodium [extracellular space] + l-tyrosine [extracellular space] => l-tyrosine [cytosol] + sodium [cytosol] + l-valine [extracellular space]. Y+LAT2 Utilized transport, encoded by Slc7a6 and Slc3a2.
- l-serine [cytosol] + sodium [extracellular space] + l-valine [extracellular space] => l-valine [cytosol] + sodium [cytosol] + l-serine [extracellular space]. Y+LAT2 Utilized transport, encoded by Slc7a6 and Slc3a2.
- l-valine [cytosol] + sodium [extracellular space] + l-serine [extracellular space] => l-serine [cytosol] + sodium [cytosol] + l-valine [extracellular space]. Y+LAT2 Utilized transport, encoded by Slc7a6 and Slc3a2.
- l-threonine [cytosol] + sodium [extracellular space] + l-valine [extracellular space] => l-valine [cytosol] + sodium [cytosol] + l-threonine [extracellular space]. Y+LAT2 Utilized transport, encoded by Slc7a6 and Slc3a2.
- l-valine [cytosol] + l-lysinium(1+) [extracellular space] => l-lysinium(1+) [cytosol] + l-valine [extracellular space]. Amino Acid-Polyamine-Organocation (APC) TCDB:2.A.3.8.15, encoded by (Slc7a6 or Slc7a9) and Slc3a2.
- l-valine [cytosol] + l-argininium(1+) [extracellular space] => l-argininium(1+) [cytosol] + l-valine [extracellular space]. Amino Acid-Polyamine-Organocation (APC) TCDB:2.A.3.8.15, encoded by (Slc7a6 or Slc7a9) and Slc3a2.
- l-threonine [cytosol] + l-lysinium(1+) [extracellular space] => l-lysinium(1+) [cytosol] + l-threonine [extracellular space]. Amino Acid-Polyamine-Organocation (APC) TCDB:2.A.3.8.15, encoded by (Slc7a6 or Slc7a9) and Slc3a2.
- l-threonine [cytosol] + l-argininium(1+) [extracellular space] => l-argininium(1+) [cytosol] + l-threonine [extracellular space]. Amino Acid-Polyamine-Organocation (APC) TCDB:2.A.3.8.15, encoded by (Slc7a6 or Slc7a9) and Slc3a2.
- H+ [extracellular space] + calcium [cytosol] => H+ [cytosol] + calcium [extracellular space]. calcium (Ca+2) transport out via proton antiport (periplasm), encoded by Letm1.
- ammonium [extracellular space] + 4 sodium [cytosol] + calcium [extracellular space] <=> ammonium [cytosol] + 4 sodium [extracellular space] + calcium [cytosol]. Na+/Ca2+-NH4+ exchange, encoded by Slc24a1 or Slc24a2 or Slc24a3 or Slc24a4 or Slc24a5.
- atp c10h12n5o13p3 [cytosol] + h2o [cytosol] + 2 calcium [cytosol] => phosphate [cytosol] + H+ [extracellular space] + adp c10h12n5o10p2 [cytosol] + 2 calcium [extracellular space]. Ca ATPase, encoded by Atp2b2 or Atp2b4 or Atp2b1 or Atp2b3.
- atp c10h12n5o13p3 [cytosol] + h2o [cytosol] + coprostanol [cytosol] => H+ [cytosol] + phosphate [cytosol] + adp c10h12n5o10p2 [cytosol] + coprostanol [extracellular space]. Coprostanol ABC bile acid transporter, encoded by Abcc3 or Abcb11 or Abcc2 or Abcc4.
- 2 sodium [extracellular space] + coprostanol [extracellular space] => 2 sodium [cytosol] + coprostanol [cytosol]. Coprostanol transport via sodium cotransport, encoded by Slc10a1 or Slc10a2.
- 2 sodium [extracellular space] + creatine cytosol [extracellular space] <=> creatine cytosol [cytosol] + 2 sodium [cytosol]. Creatine transport (sodium symport) (2:1), encoded by Slc6a8.
- creatine cytosol [cytosol] <=> creatine cytosol [extracellular space]. Neurotransmitter:Sodium Symporter (NSS) TCDB:2.A.22.3.4, encoded by Slc6a8.
- copper [extracellular space] => copper [cytosol]. Copper transport (uniport), encoded by Slc31a2 or Slc31a1.
- atp c10h12n5o13p3 [cytosol] + h2o [cytosol] + copper [cytosol] => phosphate [cytosol] + H+ [extracellular space] + adp c10h12n5o10p2 [cytosol] + copper [extracellular space]. Copper ATPase, golgi, encoded by Atp7a or Atp7b.
- l-glutamate(1-) [cytosol] + l-cystine [extracellular space] <=> l-cystine [cytosol] + l-glutamate(1-) [extracellular space]. L-cystine/L-glutamate exchanger, encoded by Slc7a11 and Slc3a2.
- l-glutamate(1-) [extracellular space] + sodium [extracellular space] => l-glutamate(1-) [cytosol] + sodium [cytosol]. Glutamate extracellular major facillitator, encoded by Slc38a6.
- atp c10h12n5o13p3 [cytosol] + h2o [cytosol] + l-glutamate(1-) [cytosol] => H+ [cytosol] + phosphate [cytosol] + adp c10h12n5o10p2 [cytosol] + l-glutamate(1-) [extracellular space]. L-glutamate secretion via secretory vesicle (ATP driven) (EC 3.6.3.21), no gene assigned.
- H+ [extracellular space] + dopaminium(1+) [extracellular space] <=> H+ [cytosol] + dopaminium(1+) [cytosol]. Dopa Transport by Ent4, encoded by Slc29a3 or Slc29a4.
- 2 atp c10h12n5o13p3 [cytosol] + 2 h2o [cytosol] + 3 dopaminium(1+) [cytosol] => 2 H+ [cytosol] + 2 phosphate [cytosol] + 2 adp c10h12n5o10p2 [cytosol] + 3 dopaminium(1+) [extracellular space]. Dopamine secretion via secretory vesicle (ATP driven), encoded by Slc18a1 or Slc18a2.
- eicosatetranoic acid [extracellular space] <=> eicosatetranoic acid [cytosol]. fatty acid transport via diffusion, encoded by Slc27a1 or Slc27a2 or Slc27a3 or Slc27a4 or Slc27a5 or Slc27a6.
- atp c10h12n5o13p3 [cytosol] + h2o [cytosol] + eicosatetranoic acid [cytosol] => H+ [cytosol] + phosphate [cytosol] + adp c10h12n5o10p2 [cytosol] + eicosatetranoic acid [extracellular space]. HMR 0359, encoded by Abca1.
- elaidic acid [extracellular space] <=> elaidic acid [cytosol]. fatty acid transport via diffusion, encoded by Slc27a1 or Slc27a2 or Slc27a3 or Slc27a4 or Slc27a5 or Slc27a6.
- atp c10h12n5o13p3 [cytosol] + h2o [cytosol] + elaidic acid [cytosol] => H+ [cytosol] + phosphate [cytosol] + adp c10h12n5o10p2 [cytosol] + elaidic acid [extracellular space]. ATP-binding Cassette (ABC) TCDB:3.A.1.211.1, encoded by Abca1.
- sodium [cytosol] + nervonic acid [cytosol] <=> sodium [extracellular space] + nervonic acid [extracellular space]. fatty acid electroneutral transport, encoded by Slc27a3 or Slc27a4 or Slc27a1 or Slc27a2 or Slc27a5 or Slc27a6.
- atp c10h12n5o13p3 [cytosol] + h2o [cytosol] + nervonic acid [extracellular space] => H+ [cytosol] + phosphate [cytosol] + adp c10h12n5o10p2 [cytosol] + nervonic acid [cytosol]. Transport of 15-Tetracosenoate, Diffusion, encoded by Slc27a1 or Slc27a2 or Slc27a3 or Slc27a4 or Slc27a5 or Slc27a6.
- atp c10h12n5o13p3 [cytosol] + h2o [cytosol] + sulfochenodeoxycholate [cytosol] => H+ [cytosol] + phosphate [cytosol] + adp c10h12n5o10p2 [cytosol] + sulfochenodeoxycholate [extracellular space]. Transport of Bile Acid, Sulfochenodeoxycholate, Active Transport, encoded by Abcc3 or Abcc4 or Abcc2 or Abcg2.
- 2 sodium [extracellular space] + sulfochenodeoxycholate [extracellular space] => 2 sodium [cytosol] + sulfochenodeoxycholate [cytosol]. Glycoside-Pentoside-Hexuronide (GPH):Cation Symporter TCDB:2.A.28.1.1, encoded by Slc10a1.
- tridecanoic acid [extracellular space] <=> tridecanoic acid [cytosol]. HMR 0191, encoded by Slc27a6 or Fabp3 or Slc27a1 or Cd36 or Slc27a3 or LOC100754451 or Fabp1 or Fabp7 or Fabp5 or Slc27a4 or Fabp6 or Fabp4 or Fabp12 or Fabp9.
- atp c10h12n5o13p3 [cytosol] + h2o [cytosol] + tridecanoic acid [cytosol] => H+ [cytosol] + phosphate [cytosol] + adp c10h12n5o10p2 [cytosol] + tridecanoic acid [extracellular space]. HMR 0194, encoded by Abca1.
- 7z-tetradecenoic acid [extracellular space] <=> 7z-tetradecenoic acid [cytosol]. HMR 0203, encoded by Slc27a6 or Fabp3 or Slc27a1 or Cd36 or Slc27a3 or LOC100754451 or Fabp1 or Fabp7 or Fabp5 or Slc27a4 or Fabp6 or Fabp4 or Fabp12 or Fabp9.
- atp c10h12n5o13p3 [cytosol] + h2o [cytosol] + 7z-tetradecenoic acid [cytosol] => H+ [cytosol] + phosphate [cytosol] + adp c10h12n5o10p2 [cytosol] + 7z-tetradecenoic acid [extracellular space]. HMR 0207, encoded by Abca1.
- 5z-tetradecenoic acid [extracellular space] <=> 5z-tetradecenoic acid [cytosol]. HMR 0208, encoded by Slc27a6 or Fabp3 or Slc27a1 or Cd36 or Slc27a3 or LOC100754451 or Fabp1 or Fabp7 or Fabp5 or Slc27a4 or Fabp6 or Fabp4 or Fabp12 or Fabp9.
- atp c10h12n5o13p3 [cytosol] + h2o [cytosol] + 5z-tetradecenoic acid [cytosol] => H+ [cytosol] + phosphate [cytosol] + adp c10h12n5o10p2 [cytosol] + 5z-tetradecenoic acid [extracellular space]. HMR 0211, encoded by Abca1.
- 7z-hexadecenoic acid [extracellular space] <=> 7z-hexadecenoic acid [cytosol]. HMR 0232, encoded by Slc27a6 or Fabp3 or Slc27a1 or Cd36 or Slc27a3 or LOC100754451 or Fabp1 or Fabp7 or Fabp5 or Slc27a4 or Fabp6 or Fabp4 or Fabp12 or Fabp9.
- atp c10h12n5o13p3 [cytosol] + h2o [cytosol] + 7z-hexadecenoic acid [cytosol] => H+ [cytosol] + phosphate [cytosol] + adp c10h12n5o10p2 [cytosol] + 7z-hexadecenoic acid [extracellular space]. HMR 0235, encoded by Abca1.
- 10z-heptadecenoic acid [extracellular space] <=> 10z-heptadecenoic acid [cytosol]. HMR 0240, encoded by Slc27a6 or Fabp3 or Slc27a1 or Cd36 or Slc27a3 or LOC100754451 or Fabp1 or Fabp7 or Fabp5 or Slc27a4 or Fabp6 or Fabp4 or Fabp12 or Fabp9.
- atp c10h12n5o13p3 [cytosol] + h2o [cytosol] + 10z-heptadecenoic acid [cytosol] => H+ [cytosol] + phosphate [cytosol] + adp c10h12n5o10p2 [cytosol] + 10z-heptadecenoic acid [extracellular space]. HMR 0243, encoded by Abca1.
- 9z-heptadecenoic acid [extracellular space] <=> 9z-heptadecenoic acid [cytosol]. HMR 0244, encoded by Slc27a6 or Fabp3 or Slc27a1 or Cd36 or Slc27a3 or LOC100754451 or Fabp1 or Fabp7 or Fabp5 or Slc27a4 or Fabp6 or Fabp4 or Fabp12 or Fabp9.
- atp c10h12n5o13p3 [cytosol] + h2o [cytosol] + 9z-heptadecenoic acid [cytosol] => H+ [cytosol] + phosphate [cytosol] + adp c10h12n5o10p2 [cytosol] + 9z-heptadecenoic acid [extracellular space]. HMR 0247, encoded by Abca1.
- 13z-octadecenoic acid [extracellular space] <=> 13z-octadecenoic acid [cytosol]. HMR 0254, encoded by Slc27a6 or Fabp3 or Slc27a1 or Cd36 or Slc27a3 or LOC100754451 or Fabp1 or Fabp7 or Fabp5 or Slc27a4 or Fabp6 or Fabp4 or Fabp12 or Fabp9.
- atp c10h12n5o13p3 [cytosol] + h2o [cytosol] + 13z-octadecenoic acid [cytosol] => H+ [cytosol] + phosphate [cytosol] + adp c10h12n5o10p2 [cytosol] + 13z-octadecenoic acid [extracellular space]. HMR 0257, encoded by Abca1.
- 7z-octadecenoic acid [extracellular space] <=> 7z-octadecenoic acid [cytosol]. HMR 0270, encoded by Slc27a6 or Fabp3 or Slc27a1 or Cd36 or Slc27a3 or LOC100754451 or Fabp1 or Fabp7 or Fabp5 or Slc27a4 or Fabp6 or Fabp4 or Fabp12 or Fabp9.
- atp c10h12n5o13p3 [cytosol] + h2o [cytosol] + 7z-octadecenoic acid [cytosol] => H+ [cytosol] + phosphate [cytosol] + adp c10h12n5o10p2 [cytosol] + 7z-octadecenoic acid [extracellular space]. HMR 0273, encoded by Abca1.
- nonadecanoic acid [extracellular space] <=> nonadecanoic acid [cytosol]. HMR 0278, encoded by Slc27a6 or Fabp3 or Slc27a1 or Cd36 or Slc27a3 or LOC100754451 or Fabp1 or Fabp7 or Fabp5 or Slc27a4 or Fabp6 or Fabp4 or Fabp12 or Fabp9.
- atp c10h12n5o13p3 [cytosol] + h2o [cytosol] + nonadecanoic acid [cytosol] => H+ [cytosol] + phosphate [cytosol] + adp c10h12n5o10p2 [cytosol] + nonadecanoic acid [extracellular space]. HMR 0281, encoded by Abca1.
- 13z-eicosenoic acid [extracellular space] <=> 13z-eicosenoic acid [cytosol]. HMR 0288, encoded by Slc27a6 or Fabp3 or Slc27a1 or Cd36 or Slc27a3 or LOC100754451 or Fabp1 or Fabp7 or Fabp5 or Slc27a4 or Fabp6 or Fabp4 or Fabp12 or Fabp9.
- atp c10h12n5o13p3 [cytosol] + h2o [cytosol] + 13z-eicosenoic acid [cytosol] => H+ [cytosol] + phosphate [cytosol] + adp c10h12n5o10p2 [cytosol] + 13z-eicosenoic acid [extracellular space]. HMR 0291, encoded by Abca1.
- 9z-eicosenoic acid [extracellular space] <=> 9z-eicosenoic acid [cytosol]. HMR 0296, encoded by Slc27a6 or Fabp3 or Slc27a1 or Cd36 or Slc27a3 or LOC100754451 or Fabp1 or Fabp7 or Fabp5 or Slc27a4 or Fabp6 or Fabp4 or Fabp12 or Fabp9.
- atp c10h12n5o13p3 [cytosol] + h2o [cytosol] + 9z-eicosenoic acid [cytosol] => H+ [cytosol] + phosphate [cytosol] + adp c10h12n5o10p2 [cytosol] + 9z-eicosenoic acid [extracellular space]. HMR 0299, encoded by Abca1.
- 8z,11z-eicosadienoic acid [extracellular space] <=> 8z,11z-eicosadienoic acid [cytosol]. HMR 0300, encoded by Slc27a6 or Fabp3 or Slc27a1 or Cd36 or Slc27a3 or LOC100754451 or Fabp1 or Fabp7 or Fabp5 or Slc27a4 or Fabp6 or Fabp4 or Fabp12 or Fabp9.
- atp c10h12n5o13p3 [cytosol] + h2o [cytosol] + 8z,11z-eicosadienoic acid [cytosol] => H+ [cytosol] + phosphate [cytosol] + adp c10h12n5o10p2 [cytosol] + 8z,11z-eicosadienoic acid [extracellular space]. HMR 0303, encoded by Abca1.
- 5z,8z,11z-eicosatrienoic acid [extracellular space] <=> 5z,8z,11z-eicosatrienoic acid [cytosol]. HMR 0304, encoded by Slc27a6 or Fabp3 or Slc27a1 or Cd36 or Slc27a3 or LOC100754451 or Fabp1 or Fabp7 or Fabp5 or Slc27a4 or Fabp6 or Fabp4 or Fabp12 or Fabp9.
- atp c10h12n5o13p3 [cytosol] + h2o [cytosol] + 5z,8z,11z-eicosatrienoic acid [cytosol] => H+ [cytosol] + phosphate [cytosol] + adp c10h12n5o10p2 [cytosol] + 5z,8z,11z-eicosatrienoic acid [extracellular space]. HMR 0307, encoded by Abca1.
- heneicosanoic acid [extracellular space] <=> heneicosanoic acid [cytosol]. HMR 0308, encoded by Slc27a6 or Fabp3 or Slc27a1 or Cd36 or Slc27a3 or LOC100754451 or Fabp1 or Fabp7 or Fabp5 or Slc27a4 or Fabp6 or Fabp4 or Fabp12 or Fabp9.
- atp c10h12n5o13p3 [cytosol] + h2o [cytosol] + heneicosanoic acid [cytosol] => H+ [cytosol] + phosphate [cytosol] + adp c10h12n5o10p2 [cytosol] + heneicosanoic acid [extracellular space]. HMR 0311, encoded by Abca1.
- 11z-docosenoic acid [extracellular space] <=> 11z-docosenoic acid [cytosol]. HMR 0322, encoded by Slc27a6 or Fabp3 or Slc27a1 or Cd36 or Slc27a3 or LOC100754451 or Fabp1 or Fabp7 or Fabp5 or Slc27a4 or Fabp6 or Fabp4 or Fabp12 or Fabp9.
- atp c10h12n5o13p3 [cytosol] + h2o [cytosol] + 11z-docosenoic acid [cytosol] => H+ [cytosol] + phosphate [cytosol] + adp c10h12n5o10p2 [cytosol] + 11z-docosenoic acid [extracellular space]. HMR 0325, encoded by Abca1.
- tricosanoic acid [extracellular space] <=> tricosanoic acid [cytosol]. HMR 0326, encoded by Slc27a6 or Fabp3 or Slc27a1 or Cd36 or Slc27a3 or LOC100754451 or Fabp1 or Fabp7 or Fabp5 or Slc27a4 or Fabp6 or Fabp4 or Fabp12 or Fabp9.
- atp c10h12n5o13p3 [cytosol] + h2o [cytosol] + tricosanoic acid [cytosol] => H+ [cytosol] + phosphate [cytosol] + adp c10h12n5o10p2 [cytosol] + tricosanoic acid [extracellular space]. HMR 0329, encoded by Abca1.
- 17z-hexacosenoic acid [extracellular space] <=> 17z-hexacosenoic acid [cytosol]. HMR 0344, encoded by Slc27a6 or Fabp3 or Slc27a1 or Cd36 or Slc27a3 or LOC100754451 or Fabp1 or Fabp7 or Fabp5 or Slc27a4 or Fabp6 or Fabp4 or Fabp12 or Fabp9.
- atp c10h12n5o13p3 [cytosol] + h2o [cytosol] + 17z-hexacosenoic acid [cytosol] => H+ [cytosol] + phosphate [cytosol] + adp c10h12n5o10p2 [cytosol] + 17z-hexacosenoic acid [extracellular space]. HMR 0347, encoded by Abca1.
- 11z,14z,17z-eicosatrienoic acid [extracellular space] <=> 11z,14z,17z-eicosatrienoic acid [cytosol]. HMR 0380, encoded by Slc27a6 or Fabp3 or Slc27a1 or Cd36 or Slc27a3 or LOC100754451 or Fabp1 or Fabp7 or Fabp5 or Slc27a4 or Fabp6 or Fabp4 or Fabp12 or Fabp9.
- atp c10h12n5o13p3 [cytosol] + h2o [cytosol] + 11z,14z,17z-eicosatrienoic acid [cytosol] => H+ [cytosol] + phosphate [cytosol] + adp c10h12n5o10p2 [cytosol] + 11z,14z,17z-eicosatrienoic acid [extracellular space]. HMR 0383, encoded by Abca1.
- 13z,16z,19z-docosatrienoic acid [extracellular space] <=> 13z,16z,19z-docosatrienoic acid [cytosol]. HMR 0384, encoded by Slc27a6 or Fabp3 or Slc27a1 or Cd36 or Slc27a3 or LOC100754451 or Fabp1 or Fabp7 or Fabp5 or Slc27a4 or Fabp6 or Fabp4 or Fabp12 or Fabp9.
- atp c10h12n5o13p3 [cytosol] + h2o [cytosol] + 13z,16z,19z-docosatrienoic acid [cytosol] => H+ [cytosol] + phosphate [cytosol] + adp c10h12n5o10p2 [cytosol] + 13z,16z,19z-docosatrienoic acid [extracellular space]. HMR 0387, encoded by Abca1.
- 10z,13z,16z,19z-docosatetraenoic acid [extracellular space] <=> 10z,13z,16z,19z-docosatetraenoic acid [cytosol]. HMR 0388, encoded by Slc27a6 or Fabp3 or Slc27a1 or Cd36 or Slc27a3 or LOC100754451 or Fabp1 or Fabp7 or Fabp5 or Slc27a4 or Fabp6 or Fabp4 or Fabp12 or Fabp9.
- atp c10h12n5o13p3 [cytosol] + h2o [cytosol] + 10z,13z,16z,19z-docosatetraenoic acid [cytosol] => H+ [cytosol] + phosphate [cytosol] + adp c10h12n5o10p2 [cytosol] + 10z,13z,16z,19z-docosatetraenoic acid [extracellular space]. HMR 0391, encoded by Abca1.
- 12z,15z,18z,21z-tetracosatetraenoic acid [extracellular space] <=> 12z,15z,18z,21z-tetracosatetraenoic acid [cytosol]. HMR 0392, encoded by Slc27a6 or Fabp3 or Slc27a1 or Cd36 or Slc27a3 or LOC100754451 or Fabp1 or Fabp7 or Fabp5 or Slc27a4 or Fabp6 or Fabp4 or Fabp12 or Fabp9.
- atp c10h12n5o13p3 [cytosol] + h2o [cytosol] + 12z,15z,18z,21z-tetracosatetraenoic acid [cytosol] => H+ [cytosol] + phosphate [cytosol] + adp c10h12n5o10p2 [cytosol] + 12z,15z,18z,21z-tetracosatetraenoic acid [extracellular space]. HMR 0395, encoded by Abca1.
- 11z,14z-eicosadienoic acid [extracellular space] <=> 11z,14z-eicosadienoic acid [cytosol]. HMR 0428, encoded by Slc27a6 or Fabp3 or Slc27a1 or Cd36 or Slc27a3 or LOC100754451 or Fabp1 or Fabp7 or Fabp5 or Slc27a4 or Fabp6 or Fabp4 or Fabp12 or Fabp9.
- atp c10h12n5o13p3 [cytosol] + h2o [cytosol] + 11z,14z-eicosadienoic acid [cytosol] => H+ [cytosol] + phosphate [cytosol] + adp c10h12n5o10p2 [cytosol] + 11z,14z-eicosadienoic acid [extracellular space]. HMR 0431, encoded by Abca1.
- 13z,16z-docosadienoic acid [extracellular space] <=> 13z,16z-docosadienoic acid [cytosol]. HMR 0432, encoded by Slc27a6 or Fabp3 or Slc27a1 or Cd36 or Slc27a3 or LOC100754451 or Fabp1 or Fabp7 or Fabp5 or Slc27a4 or Fabp6 or Fabp4 or Fabp12 or Fabp9.
- atp c10h12n5o13p3 [cytosol] + h2o [cytosol] + 13z,16z-docosadienoic acid [cytosol] => H+ [cytosol] + phosphate [cytosol] + adp c10h12n5o10p2 [cytosol] + 13z,16z-docosadienoic acid [extracellular space]. HMR 0435, encoded by Abca1.
- 10z,13z,16z-docosatriynoic acid [extracellular space] <=> 10z,13z,16z-docosatriynoic acid [cytosol]. HMR 0436, encoded by Slc27a6 or Fabp3 or Slc27a1 or Cd36 or Slc27a3 or LOC100754451 or Fabp1 or Fabp7 or Fabp5 or Slc27a4 or Fabp6 or Fabp4 or Fabp12 or Fabp9.
- atp c10h12n5o13p3 [cytosol] + h2o [cytosol] + 10z,13z,16z-docosatriynoic acid [cytosol] => H+ [cytosol] + phosphate [cytosol] + adp c10h12n5o10p2 [cytosol] + 10z,13z,16z-docosatriynoic acid [extracellular space]. HMR 0439, encoded by Abca1.
- atp c10h12n5o13p3 [cytosol] + h2o [cytosol] + isochenodeoxycholic acid; 3beta,7alpha-dihydroxy-5beta-cholanic acid [cytosol] => H+ [cytosol] + phosphate [cytosol] + adp c10h12n5o10p2 [cytosol] + isochenodeoxycholic acid; 3beta,7alpha-dihydroxy-5beta-cholanic acid [extracellular space]. Isochenodeoxycholic acid ABC bile acid transporter, encoded by Abcc3 or Abcb11 or Abcc2 or Abcc4.
- 2 sodium [extracellular space] + isochenodeoxycholic acid; 3beta,7alpha-dihydroxy-5beta-cholanic acid [extracellular space] => 2 sodium [cytosol] + isochenodeoxycholic acid; 3beta,7alpha-dihydroxy-5beta-cholanic acid [cytosol]. Isochenodeoxycholic acid transport via sodium cotransport, encoded by Slc10a1 or Slc10a2.
- atp c10h12n5o13p3 [cytosol] + h2o [cytosol] + isochenodeoxycholic acid; 3beta,7alpha,12alpha-trihydroxy-5beta-cholanic acid [cytosol] => H+ [cytosol] + phosphate [cytosol] + adp c10h12n5o10p2 [cytosol] + isochenodeoxycholic acid; 3beta,7alpha,12alpha-trihydroxy-5beta-cholanic acid [extracellular space]. Isocholic acid ABC bile acid transporter, encoded by Abcc3 or Abcb11 or Abcc2 or Abcc4.
- 2 sodium [extracellular space] + isochenodeoxycholic acid; 3beta,7alpha,12alpha-trihydroxy-5beta-cholanic acid [extracellular space] => 2 sodium [cytosol] + isochenodeoxycholic acid; 3beta,7alpha,12alpha-trihydroxy-5beta-cholanic acid [cytosol]. Isocholic acid transport via sodium cotransport, encoded by Slc10a1 or Slc10a2.
- magnesium [extracellular space] => magnesium [cytosol]. Mg influx via ion channel, encoded by Trpm6 or Trpm7.
- sodium [extracellular space] + magnesium [cytosol] => sodium [cytosol] + magnesium [extracellular space]. magnesium efflux, sodium dependent, encoded by Slc41a1.
- atp c10h12n5o13p3 [cytosol] + h2o [cytosol] + 5,10-methylenetetrahydrofolate [cytosol] => H+ [cytosol] + phosphate [cytosol] + adp c10h12n5o10p2 [cytosol] + 5,10-methylenetetrahydrofolate [extracellular space]. Transport by ABCa11 into Extracellular Space, encoded by Abcc1 or Abcc2 or Abcc5 or Abcg2.
- 5,10-methylenetetrahydrofolate [extracellular space] => 5,10-methylenetetrahydrofolate [cytosol]. Transport by Folr into Extracellular Space, encoded by Folr1.
- atp c10h12n5o13p3 [cytosol] + h2o [cytosol] + protoheme c34h30fen4o4 [cytosol] => H+ [cytosol] + phosphate [cytosol] + adp c10h12n5o10p2 [cytosol] + protoheme c34h30fen4o4 [extracellular space]. Heme Transport by ABCg2, encoded by Abcg2.
- protoheme c34h30fen4o4 [extracellular space] <=> protoheme c34h30fen4o4 [cytosol]. heme transport, encoded by Slc46a1 or Lrp1 or Slc48a1 or Flvcr1.
- atp c10h12n5o13p3 [cytosol] + h2o [cytosol] + phosphatidylserine [extracellular space] => H+ [cytosol] + phosphate [cytosol] + adp c10h12n5o10p2 [cytosol] + phosphatidylserine [cytosol]. phosphatidylserine flippase, encoded by Atp8a1 or Atp10a.
- atp c10h12n5o13p3 [cytosol] + h2o [cytosol] + phosphatidylserine [cytosol] => H+ [cytosol] + phosphate [cytosol] + adp c10h12n5o10p2 [cytosol] + phosphatidylserine [extracellular space]. Phosphatidylserine Transport by ABCa1, encoded by Abca1.
- atp c10h12n5o13p3 [cytosol] + h2o [cytosol] + ursocholic acid; 3alpha,7beta,12alpha-trihydroxy-5beta-cholan-24-oic acid; 3alpha,7beta,12alpha-trihydroxy-5beta-cholanic acid; 7beta-hydroxyisocholic acid; 7-epicholic acid [cytosol] => H+ [cytosol] + phosphate [cytosol] + adp c10h12n5o10p2 [cytosol] + ursocholic acid; 3alpha,7beta,12alpha-trihydroxy-5beta-cholan-24-oic acid; 3alpha,7beta,12alpha-trihydroxy-5beta-cholanic acid; 7beta-hydroxyisocholic acid; 7-epicholic acid [extracellular space]. Ursocholic acid ABC bile acid transporter, encoded by Abcc3 or Abcb11 or Abcc2 or Abcc4.
- 2 sodium [extracellular space] + ursocholic acid; 3alpha,7beta,12alpha-trihydroxy-5beta-cholan-24-oic acid; 3alpha,7beta,12alpha-trihydroxy-5beta-cholanic acid; 7beta-hydroxyisocholic acid; 7-epicholic acid [extracellular space] => 2 sodium [cytosol] + ursocholic acid; 3alpha,7beta,12alpha-trihydroxy-5beta-cholan-24-oic acid; 3alpha,7beta,12alpha-trihydroxy-5beta-cholanic acid; 7beta-hydroxyisocholic acid; 7-epicholic acid [cytosol]. Ursocholic acid transport via sodium cotransport, encoded by Slc10a1 or Slc10a2.
- calciol; (+)-vitamin d3 [cytosol] <=> calciol; (+)-vitamin d3 [extracellular space]. Vitamin D3 release, no gene assigned.
- calciol; (+)-vitamin d3 [extracellular space] => calciol; (+)-vitamin d3 [cytosol]. Vitamin D3 uptake, encoded by Got2 or Cd36.
- H+ [extracellular space] + zinc [extracellular space] => H+ [cytosol] + zinc [cytosol]. Zinc (Zn2+)-Iron (Fe2+) Permease (ZIP), TCDB:2.A.55.2.3, encoded by Slc39a12 or Slc39a4 or Slc30a8 or Slc30a10 or Slc39a13 or Slc39a8 or Slc39a14 or Slc11a1 or Slc39a9 or Slc39a6 or Slc39a5 or Slc39a3 or Slc39a11 or Slc39a10 or Slc39a1 or Slc30a9.
- zinc [cytosol] => zinc [extracellular space]. Zinc extracellular transport, encoded by Slc30a4 or Slc30a1.